2702.164 (emmamglass/Gardnerella_Pangenome): Glycine, serine and threonine metabolism
Organism: Gardnerella vaginalis
11 reactions and 12 genes.
The model file names no subsystems; reactions are grouped by the subsystem or pathway that their identifiers have in BiGG, VMH, KEGG or MetaCyc, so a group may be only a fragment of its pathway.
The model names genes by KEGG entries, such as blo:BL0493. These are probably homologs, not this organism's own genes.

reaction | equation | compartment | EC | gene rule | PMID
rxn27724_c: Aspartate Kinase | L-Aspartate + ATP <=> 4-Phospho-L-aspartate + ADP | cytosol | 2.7.2.4 | blo:BL0493 or gvg:HMPREF0421_20042 | -
rxn33374_c: Aspartate-Semialdehyde Dehydrogenase | NADPH + H+ + 4-Phospho-L-aspartate <=> L-Aspartate4-semialdehyde + NADP + Phosphate | cytosol | 1.2.1.11 | gvg:HMPREF0421_20040 or kci:CKCE_0405 | -
rxn27933_c: Homoserine Dehydrogenase | L-Homoserine + NAD <=> NADH + H+ + L-Aspartate4-semialdehyde | cytosol | 1.1.1.3 | gvh:HMPREF9231_1241 | -
rxn27932_c: Homoserine Dehydrogenase | NADP + L-Homoserine <=> NADPH + H+ + L-Aspartate4-semialdehyde | cytosol | 1.1.1.3 | gvh:HMPREF9231_1241 | -
rxn01142_c: Creatine amidinohydrolase | Creatine + H2O => Urea + Sarcosine | cytosol | 3.5.3.3 | bph:Bphy_6284 | -
rxn38153_c: ATP:L-homoserine O-phosphotransferase | ATP + L-Homoserine => O-Phospho-L-homoserine + ADP + H+ | cytosol | 2.7.1.39 | gvh:HMPREF9231_1047 or gvg:HMPREF0421_20316 | -
rxn31088_c: O-Phospho-L-homoserine phospho-lyase (adding water) | H2O + O-Phospho-L-homoserine => Phosphate + L-Threonine | cytosol | 4.2.3.1, 4.2.99.2 | gvh:HMPREF9231_0704 | -
rxn16641_c: R09800 | Ectoine + H2O <=> (2S)-2-acetamido-4-aminobutanoate | cytosol | 3.5.4.44 | rsq:Rsph17025_3177 | -
rxn30983_c: L-O-Phosphoserine phosphohydrolase | phosphoserine + H2O => Phosphate + L-Serine | cytosol | 3.1.3.3 | gvh:HMPREF9231_0776 | -
rxn32961_c: L-Serine Ammonia-Lyase | L-Serine => NH3 + Pyruvate | cytosol | 4.2.1.13, 4.3.1.17, 4.3.1.19 | gvg:HMPREF0421_20456 | -
rxn15167_c: L-Serine Hydro-Lyase (Adding Homocysteine; L-Cystathionine-Forming) | L-Serine + Homocysteine <=> (2R)-2-azaniumyl-4-{[(2R)-2-azaniumyl-2-carboxylatoethyl]sulfanyl}butanoate + H2O | cytosol | 4.2.1.22 | - | -